A KEGG organism pathway
Organism: Mycobacterium intracellulare subsp. yongonense (Prokaryotes > Bacteria > Actinomycetota > Mycobacterium)
Genes are placed on KEGG's reference pathway by orthology. The organism may not use every step.

## Reaction sequence 1
(1) Propanoyl-CoA => (S)-Methylmalonyl-CoA. ATP + Propanoyl-CoA + HCO3- <=> ADP + Orthophosphate + (S)-Methylmalonyl-CoA (R01859, EC 6.4.1.3). Catalysed by acetyl-CoA/propionyl-CoA/long-chain acyl-CoA carboxylase, biotin carboxylase, biotin carboxyl carrier protein: OEM_41480; acetyl-CoA/propionyl-CoA carboxylase carboxyl transferase subunit: OEM_19660; propionyl-CoA/long-chain acyl-CoA carboxylase carboxyl transferase subunit: OEM_41430; acyl-CoA carboxylase epsilon subunit: OEM_41440.
(2) (S)-Methylmalonyl-CoA <=> (R)-Methylmalonyl-CoA. (R)-Methylmalonyl-CoA <=> (S)-Methylmalonyl-CoA (R02765, EC 5.1.99.1). Catalysed by methylmalonyl-CoA/ethylmalonyl-CoA epimerase: OEM_14090.
(3) (R)-Methylmalonyl-CoA <=> Succinyl-CoA (R00833, EC 5.4.99.2). Catalysed by methylmalonyl-CoA mutase: OEM_30470, OEM_30480; methylmalonyl-CoA mutase, N-terminal domain: OEM_07150; methylmalonyl-CoA mutase, C-terminal domain: OEM_07160.

## Further reactions
- Propanoyl-CoA <=> Propenoyl-CoA. Propanoyl-CoA + Oxygen <=> Propenoyl-CoA + Hydrogen peroxide (R12356, EC 1.3.3.6). Catalysed by acyl-CoA oxidase: OEM_18240.
- Propenoyl-CoA <=> 3-Hydroxypropionyl-CoA. 3-Hydroxypropionyl-CoA <=> Propenoyl-CoA + H2O (R03045, EC 4.2.1.17). Catalysed by enoyl-CoA hydratase: OEM_11110, OEM_15490, OEM_30780, OEM_37940; 3-hydroxyacyl-CoA dehydrogenase / enoyl-CoA hydratase / 3-hydroxybutyryl-CoA epimerase: OEM_08600.
- 3-Oxopropanoate => Acetyl-CoA. 3-Oxopropanoate + CoA + NAD+ <=> Acetyl-CoA + CO2 + NADH + H+ (R00705, EC 1.2.1.18, 1.2.1.27). Catalysed by malonate-semialdehyde dehydrogenase (acetylating) / methylmalonate-semialdehyde dehydrogenase: OEM_43310.
- 3-Oxopropanoate => Acetyl-CoA. 3-Oxopropanoate + CoA + NADP+ <=> Acetyl-CoA + CO2 + NADPH + H+ (R00706, EC 1.2.1.18). Catalysed by malonate-semialdehyde dehydrogenase (acetylating) / methylmalonate-semialdehyde dehydrogenase: OEM_43310.
- 2-Methylcitrate => (Z)-But-2-ene-1,2,3-tricarboxylate. 2-Methylcitrate <=> (Z)-But-2-ene-1,2,3-tricarboxylate + H2O (R04424, EC 4.2.1.79). Catalysed by 2-methylcitrate dehydratase: OEM_50880, OEM_03130.
- (2S,3R)-3-Hydroxybutane-1,2,3-tricarboxylate <=> Succinate. (2S,3R)-3-Hydroxybutane-1,2,3-tricarboxylate <=> Pyruvate + Succinate (R00409, EC 4.1.3.30). Catalysed by methylisocitrate lyase: OEM_03120.
- Propanoyl-CoA <=> Propionyladenylate. Propionyladenylate + CoA <=> AMP + Propanoyl-CoA (R00926, EC 6.2.1.1). Catalysed by acetyl-CoA synthetase: OEM_04170.
- Propionyladenylate <=> Propanoate. ATP + Propanoate <=> Diphosphate + Propionyladenylate (R01354, EC 6.2.1.1). Catalysed by acetyl-CoA synthetase: OEM_04170.
- Propanoyl phosphate <=> Propanoyl-CoA. Propanoyl-CoA + Orthophosphate <=> Propanoyl phosphate + CoA (R00921, EC 2.3.1.8). Catalysed by phosphate acetyltransferase: OEM_46810.
- Thiamin diphosphate + 2-Oxobutanoate => 2-(alpha-Hydroxypropyl)thiamine diphosphate. 2-Oxobutanoate + Thiamin diphosphate <=> 2-(alpha-Hydroxypropyl)thiamine diphosphate + CO2 (R10996, EC 1.2.4.4). Catalysed by 2-oxoisovalerate dehydrogenase E1 component subunit alpha: OEM_15460; 2-oxoisovalerate dehydrogenase E1 component subunit beta: OEM_15470.
- 2-(alpha-Hydroxypropyl)thiamine diphosphate + Enzyme N6-(lipoyl)lysine <=> Enzyme N6-(S-propyldihydrolipoyl)lysine + Thiamin diphosphate (R10997, EC 1.2.4.4). Catalysed by 2-oxoisovalerate dehydrogenase E1 component subunit alpha: OEM_15460; 2-oxoisovalerate dehydrogenase E1 component subunit beta: OEM_15470.
- Enzyme N6-(S-propyldihydrolipoyl)lysine => Enzyme N6-(dihydrolipoyl)lysine + Propanoyl-CoA. Propanoyl-CoA + Enzyme N6-(dihydrolipoyl)lysine <=> CoA + Enzyme N6-(S-propyldihydrolipoyl)lysine (R10998, EC 2.3.1.168). Catalysed by 2-oxoisovalerate dehydrogenase E2 component (dihydrolipoyl transacylase): OEM_15480.
- Enzyme N6-(dihydrolipoyl)lysine => Enzyme N6-(lipoyl)lysine. Enzyme N6-(dihydrolipoyl)lysine + NAD+ <=> Enzyme N6-(lipoyl)lysine + NADH + H+ (R07618, EC 1.8.1.4). Catalysed by dihydrolipoyl dehydrogenase: OEM_45970.
- Propanoate <=> Propanoyl phosphate. ATP + Propanoate <=> ADP + Propanoyl phosphate (R01353, EC 2.7.2.1). Catalysed by acetate kinase: OEM_46800.
- Propenoyl-CoA => Propanoyl-CoA. Propanoyl-CoA + NADP+ <=> Propenoyl-CoA + NADPH + H+ (R00919, EC 1.3.1.-). Catalysed by acrylyl-CoA reductase (NADPH): OEM_39260.
- beta-Alanine <=> 3-Oxopropanoate. beta-Alanine + 2-Oxoglutarate <=> 3-Oxopropanoate + L-Glutamate (R00908, EC 2.6.1.19). Catalysed by 4-aminobutyrate aminotransferase / (S)-3-amino-2-methylpropionate transaminase / 5-aminovalerate transaminase: OEM_33190.
- Acetyl-CoA => Malonyl-CoA. ATP + Acetyl-CoA + HCO3- <=> ADP + Orthophosphate + Malonyl-CoA (R00742, EC 6.4.1.2). Catalysed by acetyl-CoA/propionyl-CoA/long-chain acyl-CoA carboxylase, biotin carboxylase, biotin carboxyl carrier protein: OEM_41480; acetyl-CoA/propionyl-CoA carboxylase carboxyl transferase subunit: OEM_19660.
- (S)-Methylmalonate semialdehyde => Propanoyl-CoA. (S)-Methylmalonate semialdehyde + CoA + NAD+ <=> Propanoyl-CoA + CO2 + NADH + H+ (R00935, EC 1.2.1.27). Catalysed by malonate-semialdehyde dehydrogenase (acetylating) / methylmalonate-semialdehyde dehydrogenase: OEM_43310.
- Succinate <=> Succinyl-CoA. ATP + Succinate + CoA <=> ADP + Orthophosphate + Succinyl-CoA (R00405, EC 6.2.1.5). Catalysed by succinyl-CoA synthetase alpha subunit: OEM_09620; succinyl-CoA synthetase beta subunit: OEM_09610.

Name of this pathway: Propanoate metabolism - Mycobacterium intracellulare subsp. yongonense
KEGG pathway myo00640
Class: Metabolism > Carbohydrate metabolism

## Modules complete in this genome
- Propanoyl-CoA metabolism, propanoyl-CoA => succinyl-CoA (M00741)
- Methylcitrate cycle (M00982)
